One subsystem of KBase model GCF_001951175.1, a genome-scale metabolic model of Companilactobacillus crustorum: 18 reactions and 3 genes.
The model file names no subsystems; reactions are grouped by the subsystem or pathway that their identifiers have in BiGG, VMH, KEGG or MetaCyc, so a group may be only a fragment of its pathway.

- ATP + L-Glutamate + tRNA-Glu => PPi + AMP + H+ + L-Glutamyl-tRNA-Glu in the cytosol. L-Glutamate:tRNA(Glu) ligase (AMP-forming) (EC 6.1.1.17, 6.1.1.24), encoded by BI355_RS02560. KEGG R05578.
- O2 + 4 H+ + 4 Fe2+ <=> 2 H2O + 4 fe3 in the cytosol. Fe(II):oxygen oxidoreductase (EC 1.16.3.1), encoded by BI355_RS10415. KEGG R00078.
- ATP + H+ + Cobinamide => Triphosphate + Adenosyl cobinamide in the cytosol. ATP:cobinamide Cobeta-adenosyltransferase (EC 2.5.1.17), no gene assigned. KEGG R07268.
- ATP + Adenosyl cobinamide => ADP + H+ + Adenosyl cobinamide phosphate in the cytosol. Adenosyl cobinamide kinase (EC 2.7.1.156), no gene assigned. KEGG R05221.
- GTP + Adenosyl cobinamide phosphate => PPi + H+ + Adenosylcobinamide-GDP in the cytosol. Adenosyl cobinamide phosphate guanyltransferase (EC 2.7.7.62), no gene assigned. KEGG R05222.
- alpha-Ribazole + Adenosylcobinamide-GDP => H+ + GMP + Calomide in the cytosol. Adenosylcobalamin 5'-phosphate synthase (EC 2.7.8.26), no gene assigned. KEGG R05223.
- Nicotinate ribonucleotide + Dimethylbenzimidazole => H+ + Niacin + alpha-Ribazole 5'-phosphate in the cytosol. Nicotinate-nucleotide:dimethylbenzimidazole phospho-D-ribosyltransferase (EC 2.4.2.21), no gene assigned. KEGG R04148.
- H2O + alpha-Ribazole 5'-phosphate => Phosphate + alpha-Ribazole in the cytosol. alpha-ribazole 5-phosphate phosphatase (EC 3.1.3.73), no gene assigned. KEGG R04594.
- 2 5-Aminolevulinate => 2 H2O + H+ + Porphobilinogen in the cytosol. 5-aminolevulinate hydro-lyase (adding 5-aminolevulinate and cyclizing; porphobilinogen-forming) (EC 4.2.1.24), no gene assigned. KEGG R00036.
- H2O + 4 Porphobilinogen => 4 NH3 + Hydroxymethylbilane in the cytosol. porphobilinogen:(4-[2-carboxyethyl]-3-[carboxymethyl]pyrrol-2-yl)methyltransferase (hydrolysing) (EC 2.5.1.61, 4.3.1.8), no gene assigned. KEGG R00084.
- Hydroxymethylbilane => H2O + UroporphyrinogenIII in the cytosol. Hydroxymethylbilane hydro-lyase(cyclizing) (EC 4.2.1.75), no gene assigned. KEGG R03165.
- 2 S-Adenosyl-L-methionine + UroporphyrinogenIII => 2 S-Adenosyl-homocysteine + H+ + Precorrin 2 in the cytosol. S-Adenosyl-L-methionine:uroporphyrin-III C-methyltransferase (EC 2.1.1.107), no gene assigned. KEGG R03194.
- NAD + Precorrin 2 => NADH + 2 H+ + Sirohydrochlorin in the cytosol. S-Adenosyl-L-methionine:uroporphyrin-III C-methyltransferase (EC 1.3.1.76), no gene assigned. KEGG R03947.
- Sirohydrochlorin + Fe2+ => 2 H+ + Siroheme in the cytosol. S-Adenosyl-L-methionine:uroporphyrin-III C-methyltransferase (EC 4.99.1.4), no gene assigned. KEGG R02864.
- 4 H+ + UroporphyrinogenIII => 4 CO2 + CoproporphyrinogenIII in the cytosol. Uroporphyrinogen-III carboxy-lyase (EC 4.1.1.37), no gene assigned. KEGG R03197.
- O2 + 2 H+ + CoproporphyrinogenIII => 2 H2O + 2 CO2 + ProtoporphyrinogenIX in the cytosol. Coproporphyrinogen:oxygen oxidoreductase(decarboxylating) (EC 1.3.3.3), no gene assigned. KEGG R03220.
- 3 O2 + 2 ProtoporphyrinogenIX => 6 H2O + 2 Protoporphyrin in the cytosol. Protoporphyrinogen-IX:oxygen oxidoreductase (EC 1.3.3.4), no gene assigned. KEGG R03222.
- Protoporphyrin + Fe2+ <=> Heme + 2 H+ in the cytosol. protoheme ferro-lyase (protoporphyrin-forming) (EC 4.99.1.1), encoded by BI355_RS00700. KEGG R00310.

Subsystem: Porphyrin and chlorophyll metabolism